Benzoate degradation in an organism or community that the file does not name
Subsystem of 1496.17314.PATRIC.KEGGprot.bhi (csbl/cdifficile_diet_interactions), a genome-scale metabolic model of an organism or community that the file does not name. It holds 4 reactions and 10 genes.
The model file names no subsystems; reactions are grouped by the subsystem or pathway that their identifiers have in BiGG, VMH, KEGG or MetaCyc, so a group may be only a fragment of its pathway.
Gene identifiers with a prefix, such as rsc:RCFBP_11121, appear to be sequence matches in KEGG and can belong to other species.

- 4-Carboxymuconolactone + H+ -> CO2 + 3-oxoadipate-enol-lactone in the cytosol. 4-Carboxymuconolactone carboxy-lyase (EC 4.1.1.44), encoded by rsc:RCFBP_11121 or mhu:Mhun_2735.
- 3-oxoadipate-enol-lactone + H2O <-> 3-Oxoadipate + H+ in the cytosol. 4-Carboxymethylbut-3-en-4-olide enol-lactonohydrolase (EC 3.1.1.24), encoded by bcl:ABC1120 or play:DNR44_016215 or hru:Halru_2066 or pre:PCA10_17250 or plx:CW734_05815 or fsu:Fisuc_1824.
- 2-Hydroxymuconic semialdehyde + H2O -> Formate + H+ + Oxopent-4-enoate in the cytosol. 2-Hydroxymuconate-Semialdehyde Formylhydrolase (EC 3.7.1.9), encoded by pnp:IJ22_48610.
- cis,cis-Muconate + H+ <-> (+)-Muconolactone in the cytosol. 2,5-Dihydro-5-oxofuran-2-acetate lyase (decyclizing) (EC 5.5.1.1), encoded by pdx:Psed_0821.

Genes: bcl:ABC1120, play:DNR44_016215, hru:Halru_2066, pre:PCA10_17250, plx:CW734_05815, fsu:Fisuc_1824, rsc:RCFBP_11121, mhu:Mhun_2735, pnp:IJ22_48610, pdx:Psed_0821